Citric acid cycle in Lachnoclostridium nov ERR2221159
Subsystem of AGORA2 Lachnoclostridium nov ERR2221159, a genome-scale metabolic model of Lachnoclostridium nov ERR2221159, version 2.01. It holds 10 reactions and 12 genes.
Reactions are grouped by the subsystem they have in other AGORA2 strains.

reaction | equation | compartment | EC | gene rule | PMID
OAASr: Oxaloacetate synthase, reversible | Citrate + Coenzyme A + proton <=> Acetyl-CoA + Water + Oxaloacetate | cytoplasm | 2.3.3.1, 2.3.3.3, 4.1.3.7 | ERR2221159.contigs.RAST.CDS.4636 | -
PPCKr: phosphoenolpyruvate carboxykinase | ATP + Oxaloacetate <=> ADP + Carbon dioxide + Phosphoenolpyruvate | cytoplasm | 4.1.1.49 | ERR2221159.contigs.RAST.CDS.2525 | -
FRD2: fumarate reductase | Fumarate + Menaquinol 8 => Menaquinone 8 + Succinate | cytoplasm | 1.3.99.1 | unknown genes and ERR2221159.contigs.RAST.CDS.470 and unknown genes | -
SUCD1: succinate dehydrogenase | Flavin adenine dinucleotide oxidized + Succinate <=> Flavin adenine dinucleotide reduced + Fumarate | cytoplasm | 1.3.5.2 | ERR2221159.contigs.RAST.CDS.470 | -
FRD3: fumarate reductase | 2-Demethylmenaquinol 8 + Fumarate => 2-Demethylmenaquinone 8 + Succinate | cytoplasm | 1.3.99.1 | unknown genes and ERR2221159.contigs.RAST.CDS.470 and unknown genes | -
SUCDi: succinate dehydrogenase (irreversible) | Ubiquinone-8 + Succinate => Fumarate + Ubiquinol-8 | cytoplasm | 1.3.5.2 | ERR2221159.contigs.RAST.CDS.470 and unknown genes | -
FRD7: fumarate reductase | Fumarate + Ubiquinol-8 => Ubiquinone-8 + Succinate | cytoplasm | 1.3.99.1 | - | -
SUCOAS: succinyl-CoA synthetase (ADP-forming) | ATP + Coenzyme A + Succinate <=> ADP + hydrogenphosphate + Succinyl-CoA | cytoplasm | 6.2.1.5 | (ERR2221159.contigs.RAST.CDS.3128 or ERR2221159.contigs.RAST.CDS.3097) and (ERR2221159.contigs.RAST.CDS.3096 or ERR2221159.contigs.RAST.CDS.3129) | -
OOR2r: 2-oxoglutarate synthase (rev) | Carbon dioxide + Reduced ferredoxin + Succinyl-CoA <=> 2-Oxoglutarate + Coenzyme A + Oxidized ferredoxin + proton | cytoplasm | 1.2.7.3 | ERR2221159.contigs.RAST.CDS.2549 or ERR2221159.contigs.RAST.CDS.2547 or ERR2221159.contigs.RAST.CDS.2548 | -
FUM: Fumarase | Fumarate + Water <=> L-malate | cytoplasm | 4.2.1.2 | ERR2221159.contigs.RAST.CDS.1075 or ERR2221159.contigs.RAST.CDS.1076 | -

Genes: ERR2221159.contigs.RAST.CDS.470, ERR2221159.contigs.RAST.CDS.1075, ERR2221159.contigs.RAST.CDS.1076, ERR2221159.contigs.RAST.CDS.4636, ERR2221159.contigs.RAST.CDS.2549, ERR2221159.contigs.RAST.CDS.2547, ERR2221159.contigs.RAST.CDS.2548, ERR2221159.contigs.RAST.CDS.2525, ERR2221159.contigs.RAST.CDS.3128, ERR2221159.contigs.RAST.CDS.3097, ERR2221159.contigs.RAST.CDS.3096, ERR2221159.contigs.RAST.CDS.3129